Organism: Saccharomyces cerevisiae
Category: Metabolite Pathway / Metabolic

Summary:
The biosynthesis of cardiolipin (CL) begins in the endoplasmic reticulum. Glycerone phosphate interacts with an NADPH resulting in the release of NADP and glycerol 3-phosphate. Glycerol 3-phosphate reacts with glycerol-3-phosphate O-acyltransferase resulting in the release of 1-acyl-sn-glycerol 3-phosphate (lysophosphatidic acid or LysoPA). The resulting compound reacts with an acyl-CoA via lysophosphatidate acyltransferase, resulting in the release of a phosphatidic acid (PA or 1,2-diacyl-sn-glycerol 3-phosphate). Phosphatidic acid is transported to the mitochondrial outer membrane. Once in, it gets transported into the mitochondrial inner membrane. The phosphatidic acid reacts with cytidine triphosphate through a phosphatidate cytidyltransferase resulting in the release of a CDP-diacylglycerol (CDP-DG). The resulting compound reacts with a glycerol 3-phosphate through a CDP-diacylglycerol-glycerol-3-phosphate 3-phosphatidyltransferase resulting in the release of cytidine monophosphate and phosphatidylglycerophosphate (PGP). PGP reacts with phosphatidylglycerophosphatase GEP4 resulting in the release of phosphatidylglycerol (PG). PG reacts with a CDP-DG through a cardiolipin synthase resulting in the release of CL and cytidine monophosphate. Cardiolipin remodelling begins with the removal of an acyl chain to form 1-monolysocardiolipin (1-MLCL) via the lipase Cld1p. This is followed by the enzyme Taz1p transferring an acyl chain from a phospholipid (e.g. phosphatidylcholine) to reform cardiolipin.

Reactions:
1. Hydrogen Ion + Glycerone phosphate + NADPH => NADP + Glycerol 3-phosphate
2. (2E)-Hexadecenoyl-CoA + Glycerol 3-phosphate => Coenzyme A + 1-palmitoylglycerol 3-phosphate; catalyst: Glycerol-3-phosphate O-acyltransferase (GPT2, SCT1)
3. Palmityl-CoA + 1-palmitoylglycerol 3-phosphate => Coenzyme A + PA(14:1(9Z)/14:1(9Z)); catalyst: oleoyl-CoA: lysophosphatidate acyltransferase (LOA1, ALE1, TGL4, SLC1, TGL5)
4. Transport: PA(14:1(9Z)/14:1(9Z)) [Mitochondrial Outer Membrane] => PA(14:1(9Z)/14:1(9Z)) [Inner Membrane]; transporter: Ups1/Mdm35p heterodimer (UPS1, MDM35)
5. Transport: PA(14:1(9Z)/14:1(9Z)) [Endoplasmic Reticulum] => PA(14:1(9Z)/14:1(9Z)) [Mitochondrial Outer Membrane]; transporter: ERMES COMPLEX (MMM1, MDM12, MDM10, MDM34)
6. Cytidine triphosphate + Hydrogen Ion + PA(14:1(9Z)/14:1(9Z)) => CDP-DG(14:1(9Z)/14:1(9Z)) + Pyrophosphate; catalyst: Phosphatidate cytidylyltransferase (CDS1, TAM41); EC 2.7.7.41
7. CDP-DG(14:1(9Z)/14:1(9Z)) + Glycerol 3-phosphate => Cytidine monophosphate + PGP(16:0/16:0) + Hydrogen Ion; catalyst: CDP-diacylglycerol--glycerol-3-phosphate 3-phosphatidyltransferase (PGS1); EC 2.7.8.5
8. Water + PGP(16:0/16:0) => PG(16:0/16:0) + Phosphate; catalyst: Phosphatidylglycerophosphatase GEP4, mitochondrial (GEP4); EC 3.1.3.27
9. PG(16:0/16:0) + CDP-DG(14:1(11Z)/26:0) => Cytidine monophosphate + Hydrogen Ion + CL(14:1(9Z)/14:1(9Z)/14:1(11Z)/26:0); catalyst: Cardiolipin synthase (CMP-forming) (CRD1); EC 2.7.8.41
10. CL(14:1(9Z)/14:1(9Z)/14:1(11Z)/26:0) => CL(14:1(9Z)/14:1(9Z)/14:1(11Z)/26:0) (the change is not specified)
11. CL(14:1(9Z)/14:1(9Z)/14:1(11Z)/26:0) => 1-MLCL(0:0/16:0/16:0/16:0); catalyst: lipase Cldp1 (CENPK1137D_3078)
12. 1-MLCL(0:0/16:0/16:0/16:0) => 2-MLCL(16:0/16:0/16:0/0:0)
13. 2-MLCL(16:0/16:0/16:0/0:0) => 2-MLCL(16:0/16:0/16:0/0:0) (the change is not specified)
14. 2-MLCL(16:0/16:0/16:0/0:0) => CL(14:1(9Z)/14:1(9Z)/14:1(11Z)/26:0); catalyst: transacylase Taz1p (CENPK1137D_1833)

Proteins:
Glycerol-3-phosphate O-acyltransferase 2 (GPT2, P36148); Glycerol-3-phosphate O-acyltransferase 1 (SCT1, P32784); acyl-CoA:lyso-phospholipid acyltransferase (ALE1, Q08548); Probable 1-acyl-sn-glycerol-3-phosphate acyltransferase (SLC1, P33333); Lipase 4 (TGL4, P36165); Lysophosphatidic acid:oleoyl-CoA acyltransferase 1 (LOA1, Q06508); Lipase 5 (TGL5, Q12043); CDP-diacylglycerol--glycerol-3-phosphate 3-phosphatidyltransferase (PGS1, P25578); Phosphatidate cytidylyltransferase, mitochondrial (TAM41, P53230); Phosphatidylglycerophosphatase GEP4, mitochondrial (GEP4, P38812); Protein UPS1, mitochondrial (UPS1, Q05776); Mitochondrial distribution and morphology protein 34 (MDM34, P53083); Phosphatidate cytidylyltransferase (CDS1, P38221); Mitochondrial distribution and morphology protein 35 (MDM35, O60200); Maintenance of mitochondrial morphology protein 1 (MMM1, P41800); Mitochondrial distribution and morphology protein 10 (MDM10, P18409); Mitochondrial distribution and morphology protein 12 (MDM12, Q92328); Cardiolipin synthase (CMP-forming) (CRD1, Q07560); lipase Cldp1 (CENPK1137D_3078, N1P9W4); transacylase Taz1p (CENPK1137D_1833, N1NWI7)

Metabolites:
(2E)-Hexadecenoyl-CoA; 1-MLCL(0:0/16:0/16:0/16:0); 1-palmitoylglycerol 3-phosphate; 2-MLCL(16:0/16:0/16:0/0:0); CDP-DG(14:1(11Z)/26:0); CDP-DG(14:1(9Z)/14:1(9Z)); CL(14:1(9Z)/14:1(9Z)/14:1(11Z)/26:0); Coenzyme A; Cytidine monophosphate; Cytidine triphosphate; Glycerol 3-phosphate; Glycerone phosphate; Hydrogen Ion; NADP; NADPH; PA(14:1(9Z)/14:1(9Z)); PG(16:0/16:0); PGP(16:0/16:0); Palmityl-CoA; Phosphate; Pyrophosphate; Water

References:
PMID 8196651, PMID 7961476, PMID 15210723, PMID 7476212, PMID 8789261, PMID 9169874, PMID 11544256, PMID 8196765, PMID 24374639, PMID 7608137, PMID 1332308, PMID 8972579, PMID 8203164

Pathway: Cardiolipin Biosynthesis CL(14:1(9Z)/14:1(9Z)/14:1(11Z)/26:0) (SMP0009678, PW010536)